Cysteine Metabolism in Escherichia coli (genome 562.28149)
Subsystem of BiGGr 562_28149, a genome-scale metabolic model of Escherichia coli (genome 562.28149). It holds 12 reactions and 20 genes.
The model file names no subsystems; reactions are grouped by the subsystem or pathway that their identifiers have in BiGG, VMH, KEGG or MetaCyc, so a group may be only a fragment of its pathway.

1. Sulfate adenyltransferase, EC 2.7.7.4
   ATP(4-) + GTP(4-) + H2O + sulfate => 5'-adenylyl sulfate(2-) + GDP(3-) + phosphate + diphosphate(3-)  (cytosol)
   Genes: NDOHLCFO_00351 and NDOHLCFO_00350

2. adenylyl-sulfate kinase, EC 2.7.1.25
   5'-adenylyl sulfate(2-) + ATP(4-) => ADP(3-) + hydron + 3'-phosphonato-5'-adenylyl sulfate(4-)  (cytosol)
   Genes: NDOHLCFO_00349

3. sulfite reductase (NADPH2), EC 1.8.1.2
   5 hydron + 3 NADPH(4-) + sulfite => 3 H2O + hydrogen sulfide + 3 NADP(3-)  (cytosol)
   Genes: NDOHLCFO_00363 and NDOHLCFO_00362

4. cysteine synthase, EC 2.5.1.47, 2.5.1.65
   O-acetyl-L-serine + hydrogen sulfide => acetate + L-cysteine zwitterion + hydron  (cytosol)
   Genes: NDOHLCFO_00046 or NDOHLCFO_00039

5. Cysteine Desulfhydrase, EC 4.4.1.1, 4.4.1.28, 4.4.1.8
   L-cysteine zwitterion + H2O => hydrogen sulfide + ammonium + pyruvate  (cytosol)
   Genes: NDOHLCFO_00604 or NDOHLCFO_01373

6. cysteine transaminase irreversible, EC 2.6.1.1, 2.6.1.3
   2-oxoglutarate(2-) + L-cysteine zwitterion => L-glutamate(1-) + 3-mercaptopyruvate  (cytosol)
   Genes: NDOHLCFO_03145

7. 3-mercaptopyruvate sulfurtransferase, EC 2.8.1.2
   hydrogen cyanide + 3-mercaptopyruvate => hydron + pyruvate + thiocyanate  (cytosol)
   Genes: NDOHLCFO_00144

8. L-cysteine sulfinic acid desulfurase, EC 4.1.1.12, 4.4.1.1
   3-sulfinato-L-alaninate(2-) + 2 hydron => L-alanine + sulfur dioxide  (cytosol)
   Genes: NDOHLCFO_00412 or NDOHLCFO_03680

9. serine O-acetyltransferase, EC 2.3.1.30
   acetyl-CoA(4-) + L-serine <=> O-acetyl-L-serine + coenzyme A(4-)  (cytosol)
   Genes: NDOHLCFO_01268

10. 3',5'-bisphosphate nucleotidase, EC 3.1.3.7, 3.1.3.97
   H2O + adenosine 3',5'-bismonophosphate(4-) => adenosine 5'-monophosphate(2-) + phosphate  (cytosol)
   Genes: NDOHLCFO_01957

11. alanyl aminopeptidase (cys-gly), EC 3.4.11.1, 3.4.11.2, 3.4.11.23
   L-cysteinylglycine zwitterion + H2O => L-cysteine zwitterion + glycine  (cytosol)
   Genes: NDOHLCFO_03149 or NDOHLCFO_01996 or NDOHLCFO_00146 or NDOHLCFO_02400

12. D-cysteine desulfhydrase, EC 4.4.1.15
   D-cysteine zwitterion + H2O => hydrogen sulfide + ammonium + pyruvate  (cytosol)
   Genes: NDOHLCFO_03438

Genes: NDOHLCFO_00604, NDOHLCFO_01373, NDOHLCFO_00351, NDOHLCFO_00350, NDOHLCFO_01268, NDOHLCFO_00046, NDOHLCFO_00039, NDOHLCFO_01957, NDOHLCFO_00363, NDOHLCFO_00362, NDOHLCFO_00349, NDOHLCFO_00144, NDOHLCFO_03149, NDOHLCFO_01996, NDOHLCFO_00146, NDOHLCFO_02400, NDOHLCFO_00412, NDOHLCFO_03680, NDOHLCFO_03438, NDOHLCFO_03145